One subsystem of Clostridium_difficile_BI1_SEED_model (emmamglass/reconstructor), a genome-scale metabolic model of Clostridioides difficile BI1: 3 reactions and 1 gene.
The model file names no subsystems; reactions are grouped by the subsystem or pathway that their identifiers have in BiGG, VMH, KEGG or MetaCyc, so a group may be only a fragment of its pathway.

reaction | equation | compartment | EC | gene rule | PMID
rxn07312 | S-Adenosyl-L-methionine + Cycloartenol <=> S-Adenosyl-homocysteine + H+ + 24-Methylenecycloartanol | cytosol_0 | 2.1.1.41 | fig|699034.5.peg.60 | -
S-Adenosyl-L-methionine:zymosterol C-methyltransferase | S-Adenosyl-L-methionine + Zymosterol <=> S-Adenosyl-homocysteine + H+ + Fecosterol | cytosol_0 | 2.1.1.41 | fig|699034.5.peg.60 | -
(S)-2,3-Epoxysqualene mutase (cyclizing, lanosterol-forming) | Lanosterol => Squalene 2,3-oxide | cytosol_0 | 5.4.99.7 | unknown gene | -

Subsystem: Steroid biosynthesis